Prevotella ruminicola (ewi-byte/CowmunityModel): Reactions with no subsystem (part 3 of 3)
Organism: an organism or community that the file does not name
366 reactions and 255 genes.

252. 8-methyl-nonanoyl-ACP:malonyl-[acyl-carrier-protein] C-acyltransferase (decarboxylating) (rxn05421_c0), EC 2.3.1.0
   Malonyl-acyl-carrierprotein- + 8-methyl-nonanoyl-ACP => CO2 + ACP + 10-methyl-3-oxo-undecanoyl-ACP  (cytosol_0)
   Genes: (fig|81582.3.peg.2019 or fig|81582.3.peg.2024 or fig|81582.3.peg.567) and fig|81582.3.peg.1462

253. 10-methyl-3-oxo-undecanoyl-ACP:NADP+ oxidoreductase (rxn05422_c0), EC 1.1.1.0
   NADPH + H+ + 10-methyl-3-oxo-undecanoyl-ACP <=> NADP + 10-methyl-3-hydroxy-undecanoyl-ACP  (cytosol_0)
   Genes: fig|81582.3.peg.2022 or fig|81582.3.peg.2453 or fig|81582.3.peg.2023

254. 10-methyl-undecanoyl-ACP:malonyl-[acyl-carrier-protein] C-acyltransferase (decarboxylating) (rxn05425_c0), EC 2.3.1.0
   Malonyl-acyl-carrierprotein- + 10-methyl-undecanoyl-ACP => CO2 + ACP + 12-methyl-3-oxo-tridecanoyl-ACP  (cytosol_0)
   Genes: fig|81582.3.peg.1462 and (fig|81582.3.peg.2024 or fig|81582.3.peg.2019 or fig|81582.3.peg.567)

255. 12-methyl-3-oxo-tridecanoyl-ACP:NADP+ oxidoreductase (rxn05426_c0), EC 1.1.1.0
   NADPH + H+ + 12-methyl-3-oxo-tridecanoyl-ACP <=> NADP + 12-methyl-3-hydroxy-tridecanoyl-ACP  (cytosol_0)
   Genes: fig|81582.3.peg.2022 or fig|81582.3.peg.2453 or fig|81582.3.peg.2023

256. 12-methyl-tridecanoyl-ACP:malonyl-[acyl-carrier-protein] C-acyltransferase (decarboxylating) (rxn05429_c0), EC 2.3.1.0
   Malonyl-acyl-carrierprotein- + 12-methyl-tridecanoyl-ACP => CO2 + ACP + 14-methyl-3-oxo-pentadecanoyl-ACP  (cytosol_0)
   Genes: (fig|81582.3.peg.567 or fig|81582.3.peg.2019 or fig|81582.3.peg.2024) and fig|81582.3.peg.1462

257. 14-methyl-3-oxo-pentadecanoyl-ACP:NADP+ oxidoreductase (rxn05430_c0), EC 1.1.1.0
   NADPH + H+ + 14-methyl-3-oxo-pentadecanoyl-ACP <=> NADP + 14-methyl-3-hydroxy-pentadecanoyl-ACP  (cytosol_0)
   Genes: fig|81582.3.peg.2023 or fig|81582.3.peg.2453 or fig|81582.3.peg.2022

258. 3-Oxooctodecanoyl-ACP:malonyl-[acyl-carrier-protein] C-acyltransferase (decarboxylating) (rxn05460_c0), EC 2.3.1.0
   hexadecanoyl-acp + Malonyl-acyl-carrierprotein- => CO2 + ACP + 3-Oxooctodecanoyl-ACP  (cytosol_0)
   Genes: fig|81582.3.peg.1462 and (fig|81582.3.peg.567 or fig|81582.3.peg.2019 or fig|81582.3.peg.2024)

259. 3-Hydroxyoctodecanoyl-ACP:NADP+ oxidoreductase (rxn05461_c0), EC 1.1.1.0
   NADPH + H+ + 3-Oxooctodecanoyl-ACP <=> NADP + 3-Hydroxyoctodecanoyl-ACP  (cytosol_0)
   Genes: fig|81582.3.peg.2022 or fig|81582.3.peg.2453 or fig|81582.3.peg.2023

260. 4-methyl-3-oxo-pentanoyl-ACP:NADP+ oxidoreductase (rxn05410_c0), EC 1.1.1.0
   NADPH + H+ + 4-methyl-3-oxo-pentanoyl-ACP <=> NADP + 4-methyl-3-hydroxy-pentanoyl-ACP  (cytosol_0)
   Genes: fig|81582.3.peg.2022 or fig|81582.3.peg.2023 or fig|81582.3.peg.2453

261. 5-methyl-3-oxo-hexanoyl-ACP:NADP+ oxidoreductase (rxn05385_c0), EC 1.1.1.0
   NADPH + H+ + 5-methyl-3-oxo-hexanoyl-ACP <=> NADP + 5-methyl-3-hydroxy-hexanoyl-ACP  (cytosol_0)
   Genes: fig|81582.3.peg.2023 or fig|81582.3.peg.2453 or fig|81582.3.peg.2022

262. 5-methyl-3-hydroxy-hexanoyl-ACP hydro-lyase (rxn05386_c0), EC 4.2.1.0
   5-methyl-3-hydroxy-hexanoyl-ACP => H2O + 5-methyl-trans-hex-2-enoyl-ACP  (cytosol_0)
   Genes: unknown gene

263. 5-methyl-trans-hex-2-enoyl-ACP:NADP+ oxidoreductase (A-specific) (rxn05387_c0), EC 1.3.1.0
   NADPH + H+ + 5-methyl-trans-hex-2-enoyl-ACP => NADP + 5-methyl-hexanoyl-ACP  (cytosol_0)
   Genes: unknown gene

264. 4-methyl-3-oxo-hexanoyl-ACP:NADP+ oxidoreductase (rxn05360_c0), EC 1.1.1.0
   NADPH + H+ + 4-methyl-3-oxo-hexanoyl-ACP <=> NADP + 4-methyl-3-hydroxy-hexanoyl-ACP  (cytosol_0)
   Genes: fig|81582.3.peg.2023 or fig|81582.3.peg.2453 or fig|81582.3.peg.2022

265. 4-methyl-3-hydroxy-hexanoyl-ACP hydro-lyase (rxn05361_c0), EC 4.2.1.0
   4-methyl-3-hydroxy-hexanoyl-ACP => H2O + 4-methyl-trans-hex-2-enoyl-ACP  (cytosol_0)
   Genes: unknown gene

266. 4-methyl-trans-hex-2-enoyl-ACP:NADP+ oxidoreductase (A-specific) (rxn05362_c0), EC 1.3.1.0
   NADPH + H+ + 4-methyl-trans-hex-2-enoyl-ACP => NADP + 4-methyl-hexanoyl-ACP  (cytosol_0)
   Genes: unknown gene

267. FACOAL150(anteiso) (rxn05248_c0), EC 6.2.1.3
   ATP + CoA + fa4 => PPi + AMP + fa4coa  (cytosol_0)
   Genes: fig|81582.3.peg.1810 or fig|81582.3.peg.1809 or fig|81582.3.peg.2021 or fig|81582.3.peg.367 or fig|81582.3.peg.495 or fig|81582.3.peg.972

268. FACOAL150(ISO) (rxn05249_c0), EC 6.2.1.3
   ATP + CoA + fa3 => PPi + AMP + fa3coa  (cytosol_0)
   Genes: fig|81582.3.peg.367 or fig|81582.3.peg.972 or fig|81582.3.peg.495 or fig|81582.3.peg.1809 or fig|81582.3.peg.1810 or fig|81582.3.peg.2021

269. FACOAL160(ISO) (rxn05250_c0), EC 6.2.1.3
   ATP + CoA + fa6 => PPi + AMP + fa6coa  (cytosol_0)
   Genes: fig|81582.3.peg.367 or fig|81582.3.peg.495 or fig|81582.3.peg.972 or fig|81582.3.peg.1809 or fig|81582.3.peg.1810 or fig|81582.3.peg.2021

270. FACOAL170(anteiso) (rxn05251_c0), EC 6.2.1.3
   ATP + CoA + fa12 => PPi + AMP + fa12coa  (cytosol_0)
   Genes: fig|81582.3.peg.495 or fig|81582.3.peg.972 or fig|81582.3.peg.367 or fig|81582.3.peg.2021 or fig|81582.3.peg.1810 or fig|81582.3.peg.1809

271. FACOAL170(ISO) (rxn05252_c0), EC 6.2.1.3
   ATP + CoA + fa11 => PPi + AMP + fa11coa  (cytosol_0)
   Genes: fig|81582.3.peg.2021 or fig|81582.3.peg.1810 or fig|81582.3.peg.1809 or fig|81582.3.peg.367 or fig|81582.3.peg.495 or fig|81582.3.peg.972

272. 2C methyl D erythritol 2 4 cyclodiphosphate dehydratase (rxn05293_c0)
   NADH + H+ + 2-C-methyl-D-erythritol2-4-cyclodiphosphate => H2O + NAD + 1-Hydroxy-2-methyl-2-butenyl 4-diphosphate  (cytosol_0)
   Genes: fig|81582.3.peg.53

273. Phosphoprotein phosphohydrolase (rxn05782_c0), EC 3.1.3.16
   H2O + Phosphoprotein <=> Phosphate + Protein  (cytosol_0)

274. rxn05783 (rxn05783_c0)
   Protein <=> L-Alanyl-tRNA  (cytosol_0)

275. rxn05784 (rxn05784_c0)
   Protein => L-Leucyl-tRNA  (cytosol_0)

276. rxn05786 (rxn05786_c0)
   Protein => L-Valyl-tRNA(Val)  (cytosol_0)

277. ATP:nucleoside-phosphate phosphotransferase (rxn05814_c0), EC 2.7.4.4
   ATP + Nucleoside phosphate <=> ADP + NDP  (cytosol_0)
   Genes: fig|81582.3.peg.1485

278. pyruvate ferredoxin oxidoreductase (rxn05938_c0), EC 1.2.7.1
   CO2 + Acetyl-CoA + H+ + Reducedferredoxin <=> CoA + Pyruvate + Oxidizedferredoxin  (cytosol_0)
   Genes: fig|81582.3.peg.2086

279. L glutamine D fructose 6 phosphate isomerase deaminating (rxn00555_c0)
   ATP + Pyruvate <=> ADP + Phosphoenolpyruvate + H+  (cytosol_0)
   Genes: fig|81582.3.peg.1827

280. dATP cytidine 5 phosphotransferase (rxn01128_c0)
   ATP + Phosphate + Pyruvate <=> PPi + AMP + Phosphoenolpyruvate + 2 H+  (cytosol_0)
   Genes: fig|81582.3.peg.803

281. 2-Acetolactate pyruvate-lyase (carboxylating) (rxn02185_c0), EC 2.2.1.6
   TPP + ALCTT <=> Pyruvate + 2-Hydroxyethyl-ThPP  (cytosol_0)
   Genes: fig|81582.3.peg.313 and fig|81582.3.peg.314

282. (S)-2-Aceto-2-hydroxybutanoate pyruvate-lyase (carboxylating) (rxn03194_c0), EC 2.2.1.6
   2-Oxobutyrate + 2-Hydroxyethyl-ThPP <=> TPP + 2-Aceto-2-hydroxybutanoate  (cytosol_0)
   Genes: fig|81582.3.peg.314 and fig|81582.3.peg.313

283. hydrogen:ferredoxin oxidoreductase (rxn05759_c0), EC 1.12.7.2, 1.12.99.-
   2 H+ + 2 Reducedferredoxin <=> 2 Oxidizedferredoxin + H2  (cytosol_0)

284. (FeFe)-hydrogenase (rxn34234_c0), EC 1.12.7.2, 1.12.99.-
   2 H+ + 2 Reducedferredoxin <=> 2 Oxidizedferredoxin + H2  (cytosol_0)

285. ATP:protein-L-histidine N(pi)-phosphotransferase (rxn06197_c0), EC 2.7.13.1
   ATP + Protein histidine <=> ADP + H+ + Protein N-pros-phosphohistidine  (cytosol_0)
   Genes: fig|81582.3.peg.514

286. S Adenosyl L methionine tRNA uridine 3 3 amino 3 carboxypropyltransferase (rxn06297_c0), EC 2.5.1.25
   S-Adenosyl-L-methionine + tRNA uridine <=> 2 H+ + 5-Methylthioadenosine + tRNA 3-(3-amino-3-carboxypropyl)-uridine  (cytosol_0)
   Genes: fig|81582.3.peg.419

287. S Adenosyl L methionine unsaturated phospholipid methyltransferase methenylating (rxn06372_c0), EC 2.1.1.16
   S-Adenosyl-L-methionine + Phospholipid olefinic fatty acid <=> S-Adenosyl-homocysteine + H+ + Phospholipid methylene fatty acid  (cytosol_0)
   Genes: fig|81582.3.peg.1699

288. Monoamide of a dicarboxylic acid amidohydrolase (rxn06489_c0), EC 3.5.1.3
   H2O + Monoamide of a dicarboxylic acid <=> NH3 + Dicarboxylate  (cytosol_0)
   Genes: fig|81582.3.peg.1684

289. protein dithiol NADP oxidoreductase (rxn06526_c0), EC 1.8.1.8
   NADP + Protein dithiol <=> NADPH + H+ + Protein disulfide  (cytosol_0)
   Genes: fig|81582.3.peg.2468

290. UDPgalactose D galactosyl 1 4 beta D glucosyl R beta 1 3 galactosyltransferase (rxn06690_c0), EC 2.4.1.179
   UDP-galactose + D-Galactosyl-1,4-beta-D-glucosyl-R <=> UDP + D-Galactosyl-1,3-beta-D-galactosyl-1,4-beta-D-glucosyl-R  (cytosol_0)
   Genes: fig|81582.3.peg.588

291. [Protein]-L-serine epimerase (rxn06870_c0), EC 5.1.1.16
   Protein serine <=> [Protein]-D-serine  (cytosol_0)
   Genes: fig|81582.3.peg.1247

292. rxn07056 (rxn07056_c0), EC 3.5.1.1, 3.5.1.12, 3.5.1.19
   H2O + Amide <=> NH3 + Carboxylic acid  (cytosol_0)
   Genes: fig|81582.3.peg.10 or fig|81582.3.peg.1684 or fig|81582.3.peg.362

293. CDP-diacylglycerol synthetase (n-C12:0) (rxn08306_c0), EC 2.7.7.41
   CTP + 1,2-didodecanoyl-sn-glycerol 3-phosphate <=> PPi + H+ + CDP-1,2-didodecanoylglycerol  (cytosol_0)
   Genes: fig|81582.3.peg.640

294. CDP-diacylglycerol synthetase (n-C14:0) (rxn08307_c0), EC 2.7.7.41
   CTP + 1,2-ditetradecanoyl-sn-glycerol 3-phosphate <=> PPi + H+ + CDP-1,2-ditetradecanoylglycerol  (cytosol_0)
   Genes: fig|81582.3.peg.640

295. CDP-diacylglycerol synthetase (n-C14:1) (rxn08308_c0), EC 2.7.7.41
   CTP + 1,2-ditetradec-7-enoyl-sn-glycerol 3-phosphate <=> PPi + H+ + CDP-1,2-ditetradec-7-enoylglycerol  (cytosol_0)
   Genes: fig|81582.3.peg.640

296. CDP-diacylglycerol synthetase (n-C16:0) (rxn08309_c0), EC 2.7.7.41
   CTP + 1,2-dihexadecanoyl-sn-glycerol 3-phosphate <=> PPi + H+ + CDP-1,2-dihexadecanoylglycerol  (cytosol_0)
   Genes: fig|81582.3.peg.640

297. CDP-diacylglycerol synthetase (n-C16:1) (rxn08310_c0), EC 2.7.7.41
   CTP + 1,2-dihexadec-9-enoyl-sn-glycerol 3-phosphate <=> PPi + H+ + CDP-1,2-dihexadec-9-enoylglycerol  (cytosol_0)
   Genes: fig|81582.3.peg.640

298. CDP-diacylglycerol synthetase (n-C18:1) (rxn08312_c0), EC 2.7.7.41
   CTP + 1,2-dioctadec-11-enoyl-sn-glycerol 3-phosphate <=> PPi + H+ + CDP-1,2-dioctadec-11-enoylglycerol  (cytosol_0)
   Genes: fig|81582.3.peg.640

299. reduced riboflavin NAD oxidoreductase (rxn08521_c0), EC 1.5.1.30, 1.5.1.41
   NADH + 2 H+ + Riboflavin <=> NAD + Reduced riboflavin  (cytosol_0)
   Genes: fig|81582.3.peg.324

300. LPS heptose kinase I (LPS core synthesis) (rxn08708_c0)
   ATP + heptosyl-heptosyl-kdo2-lipidA => ADP + 4 H+ + phospho-heptosyl-heptosyl-kdo2-lipidA  (cytosol_0)
   Genes: unknown gene

301. heptosyltransferase III (LPS core synthesis) (rxn08712_c0)
   ADP-L-glycero-D-manno-heptose + phospho-heptosyl-heptosyl-kdo2-lipidA => ADP + heptosyl-phospho-heptosyl-heptosyl-kdo2-lipidA  (cytosol_0)
   Genes: unknown gene

302. LPS heptose kinase II (LPS core synthesis) (rxn08709_c0)
   ATP + heptosyl-phospho-heptosyl-heptosyl-kdo2-lipidA => ADP + H+ + phospho-heptosyl-phospho-heptosyl-heptosyl-kdo2-lipidA  (cytosol_0)
   Genes: unknown gene

303. 3-deoxy-D-manno-octulosonic acid transferase III (LPS core biosynthesis) (rxn08954_c0)
   CMP-KDO + phospho-heptosyl-phospho-heptosyl-heptosyl-kdo2-lipidA => CMP + H+ + kdo-phospho-heptosyl-phospho-heptosyl-heptosyl-kdo2-lipidA  (cytosol_0)
   Genes: unknown gene

304. rhamnosyltransferase I (LPS core biosynthesis) (rxn09225_c0)
   4 H+ + dTDP-rhamnose + kdo-phospho-heptosyl-phospho-heptosyl-heptosyl-kdo2-lipidA => dTDP + inner core oligosaccharide lipid A  (cytosol_0)
   Genes: unknown gene

305. glucosyltransferase I (LPS core synthesis) (rxn08618_c0)
   UDP-glucose + inner core oligosaccharide lipid A => UDP + 4 H+ + glucosyl-inner core oligosaccharide lipid A  (cytosol_0)
   Genes: unknown gene

306. galactosyltransferase I (LPS core synthesis) (rxn08583_c0)
   UDP-glucose + glucosyl-inner core oligosaccharide lipid A => UDP + galactosyl-glucosyl-inner core oligosaccharide lipid A  (cytosol_0)
   Genes: unknown gene

307. glucosyltransferase II (LPS core synthesis) (rxn08619_c0)
   UDP-glucose + galactosyl-glucosyl-inner core oligosaccharide lipid A => UDP + glucosyl-galactosyl-glucosyl-inner core oligosaccharide lipid A  (cytosol_0)
   Genes: unknown gene

308. glucosyltransferase III (LPS core synthesis) (rxn08620_c0)
   UDP-glucose + glucosyl-galactosyl-glucosyl-inner core oligosaccharide lipid A => UDP + glucosyl-glucosyl-galactosyl-glucosyl-inner core oligosaccharide lipid A  (cytosol_0)
   Genes: unknown gene

309. heptosyltransferase IV (LPS core synthesis) (rxn08713_c0)
   ADP-L-glycero-D-manno-heptose + glucosyl-glucosyl-galactosyl-glucosyl-inner core oligosaccharide lipid A => ADP + core oligosaccharide lipid A  (cytosol_0)
   Genes: unknown gene

310. phosphatidylglycerol phosphate phosphatase (n-C14:0) (rxn09101_c0), EC 3.1.3.27
   H2O + Phosphatidylglycerophosphate didodecanoyl => Phosphate + H+ + Phosphatidylglycerol didodecanoyl  (cytosol_0)
   Genes: fig|81582.3.peg.697

311. phosphatidylglycerol phosphate phosphatase (n-C14:0) (rxn09102_c0), EC 3.1.3.27
   H2O + Phosphatidylglycerophosphate ditetradecanoyl => Phosphate + H+ + Phosphatidylglycerol ditetradecanoyl  (cytosol_0)
   Genes: fig|81582.3.peg.697

312. phosphatidylglycerol phosphate phosphatase (n-C14:1) (rxn09103_c0), EC 3.1.3.27
   H2O + Phosphatidylglycerophosphate ditetradec-7-enoyl => Phosphate + H+ + Phosphatidylglycerol ditetradec-7-enoyl  (cytosol_0)
   Genes: fig|81582.3.peg.697

313. phosphatidylglycerol phosphate phosphatase (n-C16:0) (rxn09104_c0), EC 3.1.3.27
   H2O + Phosphatidylglycerophosphate dihexadecanoyl => Phosphate + H+ + Phosphatidylglycerol dihexadecanoyl  (cytosol_0)
   Genes: fig|81582.3.peg.697

314. phosphatidylglycerol phosphate phosphatase (n-C16:1) (rxn09105_c0), EC 3.1.3.27
   H2O + Phosphatidylglycerophosphate dihexadec-9-enoyl => Phosphate + H+ + Phosphatidylglycerol dihexadec-9-enoyl  (cytosol_0)
   Genes: fig|81582.3.peg.697

315. phosphatidylglycerol phosphate phosphatase (n-C18:0) (rxn09106_c0), EC 3.1.3.27
   H2O + Phosphatidylglycerophosphate dioctadecanoyl => Phosphate + H+ + Phosphatidylglycerol dioctadecanoyl  (cytosol_0)
   Genes: fig|81582.3.peg.697

316. phosphatidylglycerol phosphate phosphatase (n-C18:1) (rxn09107_c0), EC 3.1.3.27
   H2O + Phosphatidylglycerophosphate dioctadec-11-enoyl => Phosphate + H+ + Phosphatidylglycerol dioctadec-11-enoyl  (cytosol_0)
   Genes: fig|81582.3.peg.697

317. Phosphatidylglycerol synthase (n-C18:0) (rxn09113_c0), EC 2.7.8.5
   CMP + Phosphatidylglycerophosphate dioctadecanoyl => Glycerol-3-phosphate + CDP-1,2-dioctadecanoylglycerol  (cytosol_0)

318. ATP D fructose 6 phosphate 1 phosphotransferase (rxn00545_c0)
   NADP + Glycerol-3-phosphate <=> NADPH + H+ + Glycerone-phosphate  (cytosol_0)
   Genes: fig|81582.3.peg.1968

319. Glycerone phosphate phosphohydrolase (alkaline optimum) (rxn00743_c0), EC 3.1.3.1, 3.1.3.2
   H2O + Glycerone-phosphate => Phosphate + Glycerone  (cytosol_0)
   Genes: fig|81582.3.peg.2334 or fig|81582.3.peg.2036

320. glycine lipoylprotein oxidoreductase decarboxylating and acceptor aminomethylating (rxn06377_c0)
   NAD + Glycerol-3-phosphate <=> NADH + H+ + Glycerone-phosphate  (cytosol_0)
   Genes: fig|81582.3.peg.1046 or fig|81582.3.peg.1047

321. Lysophospholipase L2 (2-acylglycerophosphotidate, n-C18:0) (rxn08822_c0), EC 3.1.1.5
   2 H+ + Glycerol-3-phosphate + ocdca => H2O + 2-octadecanoyl-sn-glycerol 3-phosphate  (cytosol_0)
   Genes: unknown gene

322. Phospholipase A1 (phosphatidate, n-C18:0) (periplasm) (rxn09128_c0), EC 3.1.1.32
   H+ + ocdca + 2-octadecanoyl-sn-glycerol 3-phosphate => H2O + 1,2-dioctadecanoyl-sn-glycerol 3-phosphate  (cytosol_0)
   Genes: unknown gene

323. CDP-diacylglycerol synthetase (n-C18:0) (rxn08311_c0), EC 2.7.7.41
   CTP + 1,2-dioctadecanoyl-sn-glycerol 3-phosphate <=> PPi + H+ + CDP-1,2-dioctadecanoylglycerol  (cytosol_0)
   Genes: fig|81582.3.peg.640

324. fatty-acid--CoA ligase (octadecenoate) (rxn09448_c0)
   ATP + CoA + octadecenoate => PPi + AMP + Octadecenoyl-CoA  (cytosol_0)
   Genes: fig|81582.3.peg.367 or fig|81582.3.peg.495 or fig|81582.3.peg.972 or fig|81582.3.peg.1809 or fig|81582.3.peg.1810 or fig|81582.3.peg.2021

325. fatty-acid--CoA ligase (hexadecenoate), peroxisomal (rxn09450_c0)
   ATP + CoA + hexadecenoate => PPi + AMP + Hexadecenoyl-CoA  (cytosol_0)
   Genes: fig|81582.3.peg.972 or fig|81582.3.peg.495 or fig|81582.3.peg.367 or fig|81582.3.peg.1810 or fig|81582.3.peg.1809 or fig|81582.3.peg.2021

326. isoleucine dehydrogenase (rxn09896_c0), EC 1.4.1.9
   Mevalonic acid + H2O + NAD => (R)-2-Oxo-3-methylpentanoate + NH3 + NADH  (cytosol_0)

327. 4-amino-5-hydroxymethyl-2-methylpyrimidine synthetase (rxn09997_c0)
   H2O + AIR <=> 0.5 O2 + Phosphate + H+ + Glycolaldehyde + Toxopyrimidine  (cytosol_0)
   Genes: fig|81582.3.peg.1079

328. adenylate kinase (Inorganic triphosphate) (rxn10052_c0)
   AMP + Triphosphate <=> ADP + PPi  (cytosol_0)
   Genes: fig|81582.3.peg.1089

329. NADH dehydrogenase ubiquinone 8 35 protons (rxn10122_c0)
   ATP + Adenosine <=> ADP + AMP + H+  (cytosol_0)
   Genes: fig|81582.3.peg.2331 and fig|81582.3.peg.2326 and unknown gene and fig|81582.3.peg.2328 and fig|81582.3.peg.2324 and fig|81582.3.peg.2329 and unknown gene and fig|81582.3.peg.2332 and fig|81582.3.peg.2327 and fig|81582.3.peg.2333 and fig|81582.3.peg.2330 and unknown gene and fig|81582.3.peg.2331 and fig|81582.3.peg.2325

330. succinate dehyrdogenase (rxn10126_c0)
   FADH2 + Ubiquinone-8 => FAD + H+ + Ubiquinol-8  (cytosol_0)
   Genes: fig|81582.3.peg.1418 and fig|81582.3.peg.1419

331. isotetradecanoyl-phosphatidate cytidylyltransferase (rxn10222_c0), EC 2.7.7.41
   CTP + 1,2-diisotetradecanoyl-sn-glycerol 3-phosphate <=> PPi + H+ + CDP-1,2-diisotetradecanoylglycerol  (cytosol_0)
   Genes: fig|81582.3.peg.640

332. isopentadecanoyl-phosphatidate cytidylyltransferase (rxn10223_c0), EC 2.7.7.41
   CTP + 1,2-diisopentadecanoyl-sn-glycerol 3-phosphate <=> PPi + H+ + CDP-1,2-diisopentadecanoylglycerol  (cytosol_0)
   Genes: fig|81582.3.peg.640

333. anteisopentadecanoyl-phosphatidate cytidylyltransferase (rxn10224_c0), EC 2.7.7.41
   CTP + 1,2-dianteisopentadecanoyl-sn-glycerol 3-phosphate <=> PPi + H+ + CDP-1,2-dianteisopentadecanoylglycerol  (cytosol_0)
   Genes: fig|81582.3.peg.640

334. isohexadecanoyl-phosphatidate cytidylyltransferase (rxn10225_c0), EC 2.7.7.41
   CTP + 1,2-diisohexadecanoyl-sn-glycerol 3-phosphate <=> PPi + H+ + CDP-1,2-diisohexadecanoylglycerol  (cytosol_0)
   Genes: fig|81582.3.peg.640

335. isotetradecanoyl-Phosphatidylglycerophosphate phosphohydrolase (rxn10267_c0), EC 3.1.3.27
   H2O + Diisotetradecanoylphosphatidylglycerophosphate => Phosphate + H+ + Diisotetradecanoylphosphatidylglycerol  (cytosol_0)
   Genes: fig|81582.3.peg.697

336. isopentadecanoyl-Phosphatidylglycerophosphate phosphohydrolase (rxn10268_c0), EC 3.1.3.27
   H2O + Diisopentadecanoylphosphatidylglycerophosphate => Phosphate + H+ + Diisopentadecanoylphosphatidylglycerol  (cytosol_0)
   Genes: fig|81582.3.peg.697

337. anteisopentadecanoyl-Phosphatidylglycerophosphate phosphohydrolase (rxn10269_c0), EC 3.1.3.27
   H2O + Dianteisopentadecanoylphosphatidylglycerophosphate => Phosphate + H+ + Dianteisopentadecanoylphosphatidylglycerol  (cytosol_0)
   Genes: fig|81582.3.peg.697

338. isohexadecanoyl-Phosphatidylglycerophosphate phosphohydrolase (rxn10270_c0), EC 3.1.3.27
   H2O + Diisohexadecanoylphosphatidylglycerophosphate => Phosphate + H+ + Diisohexadecanoylphosphatidylglycerol  (cytosol_0)
   Genes: fig|81582.3.peg.697

339. UAGDP2 (rxn10996_c0)
   UTP + D-Glucosamine1-phosphate <=> PPi + UDP-glucosamine  (cytosol_0)

340. UDPglucosamine 4-epimerase (rxn02737_c0), EC 5.1.3.16
   UDP-glucosamine <=> UDP-galactosamine  (cytosol_0)
   Genes: fig|81582.3.peg.1881

341. Methyltransferase (rxn11944_c0), EC 2.1.1.-
   S-Adenosyl-L-methionine + Tetrahydropteroyltri-L-glutamate => S-Adenosyl-homocysteine + H+ + 5-Methyltetrahydropteroyltri-L-glutamate  (cytosol_0)
   Genes: fig|81582.3.peg.2138

342. 2-octaprenyl-6-methoxyphenol hydroxylase (rxn12224_c0)
   O2 + 2-Octaprenyl-6-methoxyphenol => H2O + 2-Octaprenyl-6-methoxy-1,4-benzoquinone  (cytosol_0)
   Genes: unknown gene

343. 2-octaprenylphenol hydroxylase (rxn12225_c0)
   O2 + 2 2-Octaprenylphenol => 2 2-Octaprenyl-6-hydroxyphenol  (cytosol_0)
   Genes: unknown gene

344. methionyl_aminopeptidase (rxn12638_c0)
   H2O + gly-pro-L => Glycine + L-Proline  (cytosol_0)
   Genes: fig|81582.3.peg.2110 or fig|81582.3.peg.1149

345. UTP uridine 5 phosphotransferase (rxn00712_c0)
   NADP + L-Proline <=> NADPH + 2 H+ + 1-Pyrroline-5-carboxylate  (cytosol_0)
   Genes: fig|81582.3.peg.803

346. 5 methyltetrahydrofolate NAD oxidoreductase (rxn04954_c0)
   NAD + L-Proline <=> NADH + 2 H+ + 1-Pyrroline-5-carboxylate  (cytosol_0)
   Genes: fig|81582.3.peg.772

347. aminopeptidase (rxn12643_c0), EC 3.4.13.18
   H2O + Ala-Leu => L-Alanine + L-Leucine  (cytosol_0)
   Genes: fig|81582.3.peg.2110 or fig|81582.3.peg.1149

348. Protein biosynthesis (rxn13782_c0)
   => Protein biosynthesis  (cytosol_0)
   Genes: fig|81582.3.peg.1165 and fig|81582.3.peg.1154 and fig|81582.3.peg.1159 and fig|81582.3.peg.1155 and fig|81582.3.peg.2308 and fig|81582.3.peg.223 and fig|81582.3.peg.1158 and fig|81582.3.peg.2107 and fig|81582.3.peg.1157 and fig|81582.3.peg.578 and fig|81582.3.peg.1180 and fig|81582.3.peg.1175 and unknown genes and fig|81582.3.peg.2178 and fig|81582.3.peg.1590 and fig|81582.3.peg.1142 and fig|81582.3.peg.1145 and fig|81582.3.peg.1166 and fig|81582.3.peg.1164 and fig|81582.3.peg.1529 and fig|81582.3.peg.222 and fig|81582.3.peg.243 and fig|81582.3.peg.1168 and fig|81582.3.peg.1144 and unknown gene and fig|81582.3.peg.2193 and fig|81582.3.peg.527 and fig|81582.3.peg.566 and fig|81582.3.peg.1362 and fig|81582.3.peg.1146 and fig|81582.3.peg.801 and fig|81582.3.peg.1905 and fig|81582.3.peg.1188 and fig|81582.3.peg.1449 and fig|81582.3.peg.1258 and fig|81582.3.peg.1170 and fig|81582.3.peg.1167 and fig|81582.3.peg.1297 and unknown gene and fig|81582.3.peg.1179 and fig|81582.3.peg.242 and fig|81582.3.peg.1151 and fig|81582.3.peg.1181 and fig|81582.3.peg.64 and unknown gene and fig|81582.3.peg.1156 and fig|81582.3.peg.1152 and fig|81582.3.peg.1675 and fig|81582.3.peg.246 and fig|81582.3.peg.302 and fig|81582.3.peg.1160 and fig|81582.3.peg.1949 and fig|81582.3.peg.1915 and fig|81582.3.peg.1589 and fig|81582.3.peg.1677 and fig|81582.3.peg.1162 and unknown gene and fig|81582.3.peg.1196 and fig|81582.3.peg.1678 and fig|81582.3.peg.1169 and fig|81582.3.peg.1163 and fig|81582.3.peg.990 and fig|81582.3.peg.1172 and fig|81582.3.peg.2054 and fig|81582.3.peg.221 and fig|81582.3.peg.622 and fig|81582.3.peg.1153 and fig|81582.3.peg.1161 and fig|81582.3.peg.911 and fig|81582.3.peg.2264 and fig|81582.3.peg.1591 and fig|81582.3.peg.2106 and fig|81582.3.peg.715 and fig|81582.3.peg.258 and fig|81582.3.peg.1147 and fig|81582.3.peg.1174

349. DNA replication (rxn13783_c0)
   => DNA replication  (cytosol_0)
   Genes: unknown gene and fig|81582.3.peg.1199 and unknown genes and fig|81582.3.peg.771 and fig|81582.3.peg.1572 and unknown genes and fig|81582.3.peg.1833 and fig|81582.3.peg.1890 and fig|81582.3.peg.778 and unknown gene and fig|81582.3.peg.1954 and fig|81582.3.peg.892 and fig|81582.3.peg.1925 and fig|81582.3.peg.1298 and fig|81582.3.peg.354 and fig|81582.3.peg.944 and fig|81582.3.peg.1023 and unknown gene and fig|81582.3.peg.577 and fig|81582.3.peg.1391

350. RNA transcription (rxn13784_c0)
   => RNA transcription  (cytosol_0)
   Genes: fig|81582.3.peg.1314 and unknown gene and (fig|81582.3.peg.704 or fig|81582.3.peg.1711 or fig|81582.3.peg.2071) and fig|81582.3.peg.1143 and unknown genes and fig|81582.3.peg.1177 and unknown gene and fig|81582.3.peg.1178 and fig|81582.3.peg.1463 and unknown gene and fig|81582.3.peg.1256 and unknown gene

351. NAD+:protein-L-arginine ADP-D-ribosyltransferase (rxn14162_c0), EC 2.4.2.31
   NAD + L-Arginyl-protein <=> H+ + Nicotinamide + Protein-Nomega-(ADP-D-ribosyl)-L-arginine  (cytosol_0)

352. beta-D-mannoside mannohydrolase (rxn14256_c0), EC 3.2.1.25
   H2O + beta-D-Mannoside <=> D-Mannose + ROH  (cytosol_0)
   Genes: fig|81582.3.peg.539

353. R00167 (rxn15016_c0)
   L-Arginyl-protein => L-Arginyl-tRNA  (cytosol_0)

354. Deoxynucleoside triphosphate:DNA deoxynucleotidyltransferase (rxn15041_c0), EC 2.7.7.31, 2.7.7.49, 2.7.7.7
   Deoxynucleoside triphosphate <=> PPi + DNA  (cytosol_0)

355. R06201 (rxn15598_c0), EC 3.2.1.15, 3.2.1.67
   D-Galacturonate => H2O + Pectate  (cytosol_0)

356. beta-1,4-oligoglucan:orthophosphate glucosyltransferase (rxn19279_c0), EC 2.4.1.49
   Cellodextrin + Phosphate => Glucose-1-phosphate + (1,4-beta-D-glucosyl)(n)  (cytosol_0)

357. R07509_c (rxn31522_c0)
   2 NADPH + 3 O2 + 2 14-Demethyllanosterol => 2 H2O + 2 NADP + 4 H+ + 2 4alpha-Methylzymosterol-4-carboxylate  (cytosol_0)

358. 4,4-dimethylzymosterol 4-monooxygenase (rxn37757_c0), EC 1.14.13.72
   3 O2 + 2 H+ + 14-Demethyllanosterol + 3 NADH-P-OR-NOP <=> 4 H2O + 4alpha-Methylzymosterol-4-carboxylate + 3 NAD(P)+  (cytosol_0)

359. ITP cytidine 5 phosphotransferase (rxn00707_c0)
   Succinate + Ubiquinone-8 <=> Fumarate + Ubiquinol-8  (cytosol_0)
   Genes: fig|81582.3.peg.833 or fig|81582.3.peg.2055 or fig|81582.3.peg.422

360. 5 methyltetrahydrofolate NADP oxidoreductase (rxn00910_c0)
   Fumarate + FADH2 => FAD + Succinate + H+  (cytosol_0)
   Genes: fig|81582.3.peg.772

361. fumarate reductase (rxn08527_c0), EC 1.3.99.1
   Fumarate + Menaquinol 8 <=> Succinate + Menaquinone 8  (cytosol_0)
   Genes: fig|81582.3.peg.1419 or (fig|81582.3.peg.1419 and fig|81582.3.peg.1418)

362. fumarate reductase (rxn08528_c0), EC 1.3.99.1
   Fumarate + 2-Demethylmenaquinol 8 <=> Succinate + 2-Demethylmenaquinone 8  (cytosol_0)
   Genes: fig|81582.3.peg.1419 or (fig|81582.3.peg.1418 and fig|81582.3.peg.1419)

363. S-adenosylmethione:2-demethylmenaquinone methyltransferase (rxn10094_c0)
   S-Adenosyl-L-methionine + 2-Demethylmenaquinone 8 => S-Adenosyl-homocysteine + H+ + Menaquinone 8  (cytosol_0)
   Genes: unknown gene

364. O3 acetyl L serine thiosulfate 2 amino 2 carboxyethyltransferase reducing L cysteine forming (rxn05733_c0), EC 2.5.1.47, 2.5.1.49
   H2S2O3 + O-Acetyl-L-serine + trdrd => Acetate + H+ + Sulfite + L-Cysteine + trdox  (cytosol_0)
   Genes: fig|81582.3.peg.670

365. peptide-methionine:thioredoxin-disulfide S-oxidoreductase (rxn07438_c0), EC 1.8.4.12
   H2O + trdox + Peptide-L-methionine <=> trdrd + Peptide-L-methionine (R)-S-oxide  (cytosol_0)
   Genes: fig|81582.3.peg.1409

366. hydrogen peroxide reductase (thioredoxin) (rxn09296_c0), EC 1.11.1.-
   H2O2 + trdrd => 2 H2O + trdox  (cytosol_0)
   Genes: fig|81582.3.peg.943